Xenobiotics metabolism in Streptococcus agalactiae str Gottschalk 999B
Subsystem of AGORA2 Streptococcus agalactiae str Gottschalk 999B, a genome-scale metabolic model of Streptococcus agalactiae str Gottschalk 999B, version 2.01. It holds 26 reactions and 21 genes.

reaction | equation | compartment | EC | gene rule | PMID
APOR: alcophosphamide:NAD+ oxidoreductase | Aldophosphamide + H+ + NADH ⇌ Alcophosphamide + NAD+ | cytosol | - | QOR44_RS07990 [WP_001200719.1] or SAG0216_RS112230 or SAG0216_RS112235 | -
CBZALDDH: 2-carboxybenzaldehyde dehydrogenase | H2O + NAD+ + o-Formylbenzoic acid ⇌ 2 H+ + NADH + Phthalate | cytosol | - | WP_000542450.1 or SAG0216_RS114110 | -
CLPOR: cis-3-Chloro-2-propene-1-ol:NAD+ oxidoreductase | cis-3-Chloro-2-propene-1-ol + NAD+ ⇌ cis-3-Chloroallyl aldehyde + H+ + NADH | cytosol | - | SAG0216_RS112235 or QOR44_RS07990 [WP_001200719.1] or SAG0216_RS112230 | -
CMZNH: Cyromazine hydrolase | Cyclopropylmelamine + H2O + H+ ⇌ N-Cyclopropylammeline + Ammonium | cytosol | - | SAG0216_RS114725 | -
CPAMLNH: N-Cyclopropylammeline Hydrolase | N-Cyclopropylammeline + H2O + H+ ⇌ N-Cyclopropylammelide + Ammonium | cytosol | - | SAG0216_RS114725 | -
CPALDH: N-Cyclopropylammelide Hydrolase | N-Cyclopropylammelide + H2O + H+ ⇌ Cyanuric acid + Cyclopropylamine | cytosol | - | SAG0216_RS114725 | -
DCMTHCL: Dichloromethane chloride-lyase (chloride-hydrolysing) | Dichloromethane + H2O ⇌ 2 Hydrochloric Acid + formaldehyde | cytosol | - | WP_000149079.1 or SAG0216_RS118330 | -
FALDOR: formaldehyde:NAD+ oxidoreductase (mycothiol-formylating) | formaldehyde + Mycothiol + NAD+ ⇌ H+ + NADH + S-Formylmycothiol | cytosol | - | SAG0216_RS114110 or WP_000542450.1 | -
DOFCAH: 5-deoxy-5-fluorocytidine aminohydrolase | 5-Deoxy-5-fluorocytidine + H2O + H+ ⇌ 5-Deoxy-5-fluorouridine + Ammonium | cytosol | - | SAG0216_RS121150 | -
FASPH: N-Formimino-L-aspartate hydroxylase | N-Formimino-L-aspartate ⇌ H2O + Imidazolone acetate | cytosol | - | SAG0216_RS115140 | -
FUMNPRT: 5-fluorouridine monophosphate:diphosphate phospho-alpha-D-ribosyl-transferase | 5-Fluorouracil + H+ + 5-Phospho-alpha-D-ribose 1-diphosphate ⇌ 5-Fluorouridine monophosphate + Diphosphate | cytosol | - | WP_000220672.1 or SAG0216_RS112370 | -
HCHAH: 2-Hydroxy-cyclohexan-1-one amidohydrolase | epsilon-Caprolactam + H2O ⇌ 6-Aminohexanoate | cytosol | - | SAG0216_RS115140 | -
HMR_7038: Trichloroethanol:NAD+ Oxidoreductase | Chloral Hydrate + H+ + NADH → Trichloroethanol + H2O + NAD+ | cytosol | 1.1.1.1 | SAG0216_RS112235 or QOR44_RS07990 [WP_001200719.1] or SAG0216_RS112230 | -
HMSALDOR: 4-Hydroxymethylsalicylaldehyde: NAD+ Oxidoreductase | 2-Hydroxy-4-hydroxymethyl-benzaldehyde + H2O + NAD+ ⇌ 4-Hydroxymethylsalicylate + 2 H+ + NADH | cytosol | - | WP_000542450.1 or SAG0216_RS114110 | -
HNALDOR: 1-Hydroxy-2-naphthaldehyde: NAD+ Oxidoreductase | 1-Hydroxy-2-naphthaldehyde + H2O + NAD+ ⇌ 1-Hydroxy-2-naphthoate + 2 H+ + NADH | cytosol | - | WP_000542450.1 or SAG0216_RS114110 | -
HPTHOOR: 4-hydroxy-5-phenyltetrahydro-1,3-oxazin-2-one:NAD+ oxidoreductase | 4-Hydroxy-5-phenyltetrahydro-1,3-oxazin-2-one + NAD+ ⇌ 5-Phenyl-1,3-oxazinane-2,4-dione + H+ + NADH | cytosol | - | SAG0216_RS112235 or SAG0216_RS112230 or QOR44_RS07990 [WP_001200719.1] | -
MDOCPPT: ATP:5-methyldeoxycytidine-5-phosphate phosphotransferase | ATP + Deoxy-5-methylcytidylate ⇌ 5-Methyldeoxycytidine diphosphate + ADP | cytosol | - | pyrH [WP_000433491.1] | -
MSALDOR: 3-Methylsalicylaldehyde: NAD+ Oxidoreductase | H2O + 2-Hydroxy-3-methylbenzaldehyde + NAD+ ⇌ 3-Methylsalicylate + 2 H+ + NADH | cytosol | - | SAG0216_RS114110 or WP_000542450.1 | -
NPTHALDOR: 1-Naphthaldehyde: NAD+ Oxidoreductase | 1-Naphthaldehyde + H2O + NAD+ ⇌ alpha-Naphthoic acid + 2 H+ + NADH | cytosol | - | WP_000542450.1 or SAG0216_RS114110 | -
NPTHLTOR: 2-Naphthaldehyde: NAD+ Oxidoreductase | 2-Naphthaldehyde + H2O + NAD+ ⇌ beta-Naphthoic acid + 2 H+ + NADH | cytosol | - | SAG0216_RS114110 or WP_000542450.1 | -
PPDMCOR: 2-phenyl-1,3-propanediol monocarbamate:NAD+ oxidoreductase | 2-Phenyl-1,3-propanediol monocarbamate + NAD+ ⇌ 3-Carbamoyl-2-phenylpropionaldehyde + H+ + NADH | cytosol | - | SAG0216_RS112230 or QOR44_RS07990 [WP_001200719.1] or SAG0216_RS112235 | -
SMCNPT: ATP:streptomycin 6-phosphotransferase | ATP + Streptomycin ⇌ ADP + Streptomycin 6-phosphate | cytosol | - | WP_000909523.1 or SAG0216_RS113530 | -
TALLH: Triacetolactone lactonohydrolase | H2O + Triacetate lactone ⇌ Triacetate | cytosol | - | SAG0216_RS112295 | -
TCLPOR: trans-3-Chloro-2-propene-1-ol:NAD+ oxidoreductase | NAD+ + trans-3-Chloro-2-propene-1-ol ⇌ H+ + NADH + trans-3-Chloroallyl aldehyde | cytosol | - | SAG0216_RS112235 or SAG0216_RS112230 or QOR44_RS07990 [WP_001200719.1] | -
TIMNPOR: 6-thioinosine 5-monophosphate:NAD+ oxidoreductase | 6-Thioinosine 5-monophosphate + H2O + NAD+ ⇌ 6-Thioxanthine 5-monophosphate + H+ + NADH | cytosol | - | WP_000073441.1 | -
VMCNPT: ATP:viomycin O-phosphotransferase | ATP + Viomycin ⇌ ADP + H+ + O-Phosphoviomycin | cytosol | - | WP_000833762.1 or SAG0216_RS119525 or WP_000177414.1 or WP_000744293.1 | -

Genes: QOR44_RS07990, SAG0216_RS112230, SAG0216_RS112235, WP_000542450.1, SAG0216_RS114110, SAG0216_RS114725, WP_000149079.1, SAG0216_RS118330, SAG0216_RS121150, SAG0216_RS115140, WP_000220672.1, SAG0216_RS112370, pyrH, WP_000909523.1, SAG0216_RS113530, SAG0216_RS112295, WP_000073441.1, WP_000833762.1, SAG0216_RS119525, WP_000177414.1, WP_000744293.1